One subsystem of blankName (saracardoso/Metabolic_Models), a genome-scale metabolic model of Homo sapiens: 37 reactions and 37 genes.

1. MAR03822, EC 1.5.1.12
   1-pyrroline-5-carboxylate + 2 H2O + NAD+ => glutamate + H+ + NADH  (mitochondria)
   Genes: ALDH4A1
   KEGG R00707; MetaNetX MNXR102301

2. MAR03802, EC 1.4.1.3
   AKG + 2 H+ + NADH + NH3 <=> glutamate + H2O + NAD+  (mitochondria)
   Genes: GLUD1 or GLUD2
   Evidence: PMID 11254391, 3377777
   KEGG R00243; MetaNetX MNXR100085

3. MAR03804, EC 1.4.1.3
   AKG + 2 H+ + NADPH + NH3 <=> glutamate + H2O + NADP+  (mitochondria)
   Genes: GLUD1 or GLUD2
   Evidence: PMID 11254391, 3377777
   KEGG R00248; MetaNetX MNXR100086

4. MAR03827, EC 2.6.1.1
   AKG + aspartate <=> glutamate + OAA  (mitochondria)
   Genes: GOT2
   Evidence: PMID 3207426, 7499788, 7719646
   KEGG R00355; MetaNetX MNXR96079

5. MAR04693, EC 2.6.1.19
   4-aminobutyrate + AKG <=> glutamate + succinate semialdehyde  (mitochondria)
   Genes: ABAT
   KEGG R01648; MetaNetX MNXR95186

6. MAR04287, EC 1.2.1.16
   H2O + NADP+ + succinate semialdehyde => 2 H+ + NADPH + succinate  (mitochondria)
   Genes: LDHA
   Evidence: PMID 4066712, 7814412
   Rhea 13214, 13213; KEGG R00714; MetaNetX MNXR104541

7. MAR04285, EC 1.2.1.24, 1.2.1.16
   H2O + NAD+ + succinate semialdehyde => 2 H+ + NADH + succinate  (mitochondria)
   Genes: ALDH5A1 or KIAA0319
   Evidence: PMID 3190233, 656447, 7616245, 7814412
   Rhea 13218, 13217; KEGG R00713; MetaNetX MNXR104540

8. Formation of 4-Hydroxy-Butyrate, EC 2.3.1.9
   H+ + NADH + succinate semialdehyde => NAD+ + 4-Hydroxy-Butyrate  (mitochondria)
   Evidence: PMID 9553943, 3126356

9. MAR03862, EC 3.4.19.5
   asparagine + H2O => aspartate + H+ + NH3  (mitochondria)
   Genes: ASRGL1 or ASPG
   KEGG R00485; MetaNetX MNXR96056 Closed in the default model.

10. MAR08626
   acetyl-CoA + aspartate => CoA + H+ + N-acetyl-L-aspartate  (mitochondria)
   Genes: ASPNAT
   KEGG R00487; MetaNetX MNXR96087 Closed in the default model.

11. MAR03870, EC 1.8.1.7
   GSSG + H+ + NADPH => 2 GSH + NADP+  (mitochondria)
   Genes: GSR
   Evidence: PMID 10708558, 10781871, 1154381, 12821209, 237922, 3003504, 31912, 4380255, 6170346, 8981046, 9621574
   Rhea 11742, 11740; KEGG R00115; MetaNetX MNXR100098

12. MAR03873, EC 6.3.4.16
   2 ATP + CO2 + H2O + NH3 => 2 ADP + carbamoyl-phosphate + 2 H+ + Pi  (mitochondria)
   Genes: CPS1
   Evidence: PMID 15897806, 175068, 2893372, 3886433, 4347313, 7248316
   KEGG R00149; MetaNetX MNXR96884 Closed in the default model.

13. MAR08654, EC 6.3.4.16
   2 ATP + HCO3- + NH3 => 2 ADP + carbamoyl-phosphate + H+ + Pi  (mitochondria)
   Genes: CPS1
   MetaNetX MNXR96487 Closed in the default model.

14. MAR03892, EC 3.5.1.2, 3.5.1.38
   glutamine + H2O => glutamate + H+ + NH3  (mitochondria)
   Genes: GLS
   Evidence: PMID 11015561, 11130979, 17267261, 6704422
   Rhea 15890, 15889; KEGG R00256; MetaNetX MNXR100030

15. MAR04118, EC 1.8.1.7
   GSSG + H+ + NADPH => 2 GSH + NADP+  (cytosol)
   Genes: GSR
   Evidence: PMID 10708558, 10781871, 1154381, 12821209, 237922, 3003504, 31912, 4380255, 6170346, 8981046, 9621574
   Rhea 11742, 11740; KEGG R00115; MetaNetX MNXR100098

16. MAR06969, EC 3.5.1.15
   H2O + N-acetyl-L-asparagine => acetate + asparagine  (cytosol)
   Genes: ASPA or ACY3
   Evidence: PMID 10837925, 8252036
   MetaNetX MNXR103711 Closed in the default model.

17. MAR04172, EC 3.5.1.1, 3.5.1.38
   asparagine + H2O => aspartate + H+ + NH3  (cytosol)
   Genes: ASRGL1 or ASPG
   Evidence: PMID 4311065, 4894450
   KEGG R00485; MetaNetX MNXR96056 Closed in the default model.

18. MAR03811, EC 6.3.4.5
   aspartate + ATP + citrulline => AMP + argininosuccinate + H+ + PPi  (cytosol)
   Genes: ASS1
   Evidence: PMID 12055339, 518841, 6194510, 650761, 652976, 7776957
   KEGG R01954; MetaNetX MNXR95949

19. MAR03813, EC 4.3.2.1
   arginine + fumarate <=> argininosuccinate  (cytosol)
   Genes: ASL or CRCP
   Evidence: PMID 11092456, 12055339
   KEGG R01086; MetaNetX MNXR95948

20. MAR03829, EC 2.6.1.1
   AKG + aspartate <=> glutamate + OAA  (cytosol)
   Genes: GOT1 or GOT1L1
   Evidence: PMID 3207426, 7499788, 7719646
   KEGG R00355; MetaNetX MNXR96079

21. MAR03890, EC 6.3.1.2
   ATP + glutamate + NH3 => ADP + glutamine + Pi  (cytosol)
   Genes: GLUL or LGSN
   Evidence: PMID 11080211, 1356223, 14583610, 16213501, 7595668, 8838581, 9053810
   KEGG R00253; MetaNetX MNXR100024 Closed in the default model.

22. MAR09802, EC 3.5.1.2, 3.5.1.38
   glutamine + H2O => glutamate + H+ + NH3  (cytosol)
   Genes: GLS2
   Evidence: PMID 11015561, 11130979, 17267261, 6704422
   Rhea 15890, 15889; KEGG R00256; MetaNetX MNXR100030 Closed in the default model.

23. MAR04690, EC 4.1.1.15
   glutamate + H+ => 4-aminobutyrate + CO2  (cytosol)
   Genes: GAD1 or GAD2
   KEGG R00261; MetaNetX MNXR95942 Closed in the default model.

24. MAR06970, EC 2.6.1.2
   (S)-2-aminobutanoate + AKG <=> 2-oxobutyrate + glutamate  (cytosol)
   Genes: GPT
   Evidence: PMID 6820415
   MetaNetX MNXR103594

25. MAR03903, EC 6.3.5.4
   aspartate + ATP + glutamine + H2O => AMP + asparagine + glutamate + H+ + PPi  (cytosol)
   Genes: ASNS
   Evidence: PMID 4216348
   KEGG R00578; MetaNetX MNXR96059

26. MAR04196, EC 2.6.1.15, 2.6.1.63
   glutamine + pyruvate => 2-oxoglutaramate + alanine  (cytosol)
   Genes: KYAT1
   Evidence: PMID 12850267, 1296212, 3003500, 4762917, 4797019, 4822504, 5059882
   KEGG R00576; MetaNetX MNXR105309

27. MAR04114, EC 3.5.1.3
   2-oxoglutaramate + H2O => AKG + H+ + NH3  (cytosol)
   Genes: NIT2
   Evidence: PMID 3003502, 319948, 4436326, 5114531, 894284
   KEGG R00269; MetaNetX MNXR105306

28. MAR03899, EC 2.6.1.2
   AKG + alanine => glutamate + pyruvate  (cytosol)
   Genes: GPT
   Evidence: PMID 15663181, 2088925, 454616
   Rhea 19456, 19453; KEGG R00258; MetaNetX MNXR95698 Closed in the default model.

29. MAR03831, EC 4.3.1.1
   aspartate => fumarate + H+ + NH3  (cytosol)
   Genes: FH
   KEGG R00490

30. MAR07641, EC 1.4.3.1
   D-aspartate + H2O + O2 => H+ + H2O2 + NH3 + OAA  (peroxisome)
   Genes: DDO
   Rhea 12513, 12512; KEGG R00359; MetaNetX MNXR97153

31. MAR07642
   D-alanine => alanine  (cytosol)
   Genes: PLPBP
   KEGG R00401; MetaNetX MNXR95693 Closed in the default model.

32. MAR08628, EC 3.5.1.15
   H2O + N-acetyl-L-aspartate => acetate + aspartate  (cytosol)
   Genes: ASPA or ACY3
   KEGG R00488; MetaNetX MNXR101806 Closed in the default model.

33. MAR03865, EC 2.6.1.1, 2.6.1.7
   3-sulfinoalanine + AKG + H+ => 3-sulfinylpyruvic acid + glutamate  (mitochondria)
   Genes: GOT2
   KEGG R02619

34. MAR04109, EC 2.6.1.2
   AKG + alanine => glutamate + pyruvate  (mitochondria)
   Genes: GPT2
   Evidence: PMID 15663181, 2088925, 454616
   Rhea 19456, 19453; KEGG R00258; MetaNetX MNXR95698 Closed in the default model.

35. MAR04197, EC 2.6.1.15, 2.6.1.63
   glutamine + pyruvate => 2-oxoglutaramate + alanine  (mitochondria)
   Genes: AADAT or KYAT3
   Evidence: PMID 12850267, 1296212, 3003500, 4762917, 4797019, 4822504, 5059882
   KEGG R00576; MetaNetX MNXR105309

36. MAR04115, EC 3.5.1.3
   2-oxoglutaramate + H2O => AKG + H+ + NH3  (mitochondria)
   Genes: NIT2
   Evidence: PMID 3003502, 319948, 4436326, 5114531, 894284
   KEGG R00269; MetaNetX MNXR105306

37. MAR06780, EC 2.6.1.5, 2.6.1.57, 2.6.1.1
   AKG + tyrosine => 4-hydroxyphenylpyruvate + glutamate  (mitochondria)
   Genes: GOT2 or TAT
   KEGG R00734 Closed in the default model.

Subsystem: Alanine, aspartate and glutamate metabolism